Transport in Coprothermobacter proteolyticus DSM 5265
Subsystem of KBase model GCF_000020945.1, a genome-scale metabolic model of Coprothermobacter proteolyticus DSM 5265. It holds 39 reactions and 16 genes.
The model file names no subsystems; reactions are grouped by the subsystem or pathway that their identifiers have in BiGG, VMH, KEGG or MetaCyc, so a group may be only a fragment of its pathway.

reaction | equation | compartment | EC | gene rule | PMID
Lead (Pb+2) ABC transporter | H2O [cytosol] + ATP [cytosol] + Pb [cytosol] → ADP [cytosol] + Phosphate [cytosol] + H+ [cytosol] + Pb [extracellular space] | several | - | COPRO5265_RS05940 and COPRO5265_RS00740 | -
oligopeptide-transporting ATPase | H2O [cytosol] + ATP [cytosol] + L-alanylglycine [extracellular space] → ADP [cytosol] + Phosphate [cytosol] + H+ [cytosol] + L-alanylglycine [cytosol] | several | 3.6.3.23, 3.A.1.5.- | COPRO5265_RS02960 | -
Dipeptide transport via ABC system (ala-thr) | H2O [cytosol] + ATP [cytosol] + ala-L-Thr-L [extracellular space] → ADP [cytosol] + Phosphate [cytosol] + H+ [cytosol] + ala-L-Thr-L [cytosol] | several | 3.A.1.5.- | COPRO5265_RS02960 | -
Dipeptide transport via ABC system (ala-glu) | H2O [cytosol] + ATP [cytosol] + ala-L-glu-L [extracellular space] → ADP [cytosol] + Phosphate [cytosol] + H+ [cytosol] + ala-L-glu-L [cytosol] | several | 3.A.1.5.- | COPRO5265_RS02960 | -
salicin transport via PEP:Pyr PTS | Phosphoenolpyruvate [cytosol] + Salicin [extracellular space] ⇌ Pyruvate [cytosol] + Salicin-6P [cytosol] | several | - | COPRO5265_RS06350 | -
chromate transport out via proton antiport | H+ [extracellular space] + chromate [cytosol] ⇌ H+ [cytosol] + chromate [extracellular space] | several | 2.A.51.-.- | COPRO5265_RS00680 and COPRO5265_RS00675 | -
oligopeptide-transporting ATPase | H2O [cytosol] + ATP [cytosol] + Cys-Gly [extracellular space] → ADP [cytosol] + Phosphate [cytosol] + H+ [cytosol] + Cys-Gly [cytosol] | several | 3.6.3.23, 3.A.1.5.- | COPRO5265_RS02960 | -
oligopeptide-transporting ATPase | H2O [cytosol] + ATP [cytosol] + Gly-Met [extracellular space] → ADP [cytosol] + Phosphate [cytosol] + H+ [cytosol] + Gly-Met [cytosol] | several | 3.6.3.23, 3.A.1.5.- | COPRO5265_RS02960 | -
oligopeptide-transporting ATPase | H2O [cytosol] + ATP [cytosol] + ala-L-asp-L [extracellular space] → ADP [cytosol] + Phosphate [cytosol] + H+ [cytosol] + ala-L-asp-L [cytosol] | several | 3.6.3.23, 3.A.1.5.- | COPRO5265_RS02960 | -
Gly-Phe ABC transporters | H2O [cytosol] + ATP [cytosol] + Gly-Phe [extracellular space] → ADP [cytosol] + Phosphate [cytosol] + H+ [cytosol] + Gly-Phe [cytosol] | several | 3.A.1.5.- | COPRO5265_RS02960 | -
Gly-Cys ABC transporters | H2O [cytosol] + ATP [cytosol] + Gly-Cys [extracellular space] → ADP [cytosol] + Phosphate [cytosol] + H+ [cytosol] + Gly-Cys [cytosol] | several | 3.A.1.5.- | COPRO5265_RS02960 | -
oligopeptide-transporting ATPase | H2O [cytosol] + ATP [cytosol] + Gly-Gln [extracellular space] → ADP [cytosol] + Phosphate [cytosol] + H+ [cytosol] + Gly-Gln [cytosol] | several | 3.6.3.23, 3.A.1.5.- | COPRO5265_RS02960 | -
riboflavin transport in via proton symport | H+ [extracellular space] + Riboflavin [extracellular space] ⇌ H+ [cytosol] + Riboflavin [cytosol] | several | - | COPRO5265_RS01930 | -
monosaccharide-transporting ATPase | H2O [cytosol] + ATP [cytosol] + Thyminose [extracellular space] → ADP [cytosol] + Phosphate [cytosol] + H+ [cytosol] + Thyminose [cytosol] | several | 3.6.3.17 | COPRO5265_RS06710 and COPRO5265_RS06705 and COPRO5265_RS06715 and COPRO5265_RS06720 | -
Gly-Try ABC transporters | H2O [cytosol] + ATP [cytosol] + Gly-Tyr [extracellular space] → ADP [cytosol] + Phosphate [cytosol] + H+ [cytosol] + Gly-Tyr [cytosol] | several | 3.A.1.5.- | COPRO5265_RS02960 | -
Proton sodium antiport | H+ [cytosol] + Na+ [extracellular space] ⇌ H+ [extracellular space] + Na+ [cytosol] | several | - | COPRO5265_RS05910 | -
cobalt transport in/out via permease (no H+) | Co2+ [cytosol] ⇌ Co2+ [extracellular space] | several | - | COPRO5265_RS06770 | -
chlorideion transport out via diffusion | Cl- [cytosol] ⇌ Cl- [extracellular space] | several | - | COPRO5265_RS07240 | -
oligopeptide-transporting ATPase | H2O [cytosol] + ATP [cytosol] + Ala-Leu [extracellular space] → ADP [cytosol] + Phosphate [cytosol] + H+ [cytosol] + Ala-Leu [cytosol] | several | 3.6.3.23, 3.A.1.5.- | COPRO5265_RS02960 | -
oligopeptide-transporting ATPase | H2O [cytosol] + ATP [cytosol] + gly-asp-L [extracellular space] → ADP [cytosol] + Phosphate [cytosol] + H+ [cytosol] + gly-asp-L [cytosol] | several | 3.6.3.23 | COPRO5265_RS02960 | -
Hypoxanthine ion-coupled transport | H+ [extracellular space] + HYXN [extracellular space] ⇌ H+ [cytosol] + HYXN [cytosol] | several | - | COPRO5265_RS00370 | -
Dipeptide transport via ABC system (gly-pro-L) | H2O [cytosol] + ATP [cytosol] + gly-pro-L [extracellular space] → ADP [cytosol] + Phosphate [cytosol] + H+ [cytosol] + gly-pro-L [cytosol] | several | 3.A.1.5.- | COPRO5265_RS02960 | -
D-ribose transport out via ABC system | H2O [cytosol] + ATP [cytosol] + D-Ribose [cytosol] → ADP [cytosol] + Phosphate [cytosol] + H+ [cytosol] + D-Ribose [extracellular space] | several | 3.A.1.2.- | COPRO5265_RS06710 and COPRO5265_RS06705 and COPRO5265_RS06715 and COPRO5265_RS06720 | -
Gly-Leu ABC transporters | H2O [cytosol] + ATP [cytosol] + Gly-Leu [extracellular space] → ADP [cytosol] + Phosphate [cytosol] + H+ [cytosol] + Gly-Leu [cytosol] | several | 3.A.1.5.- | COPRO5265_RS02960 | -
Biotin ABC transporter | H2O [cytosol] + ATP [cytosol] + BIOT [extracellular space] → ADP [cytosol] + Phosphate [cytosol] + H+ [cytosol] + BIOT [cytosol] | several | - | COPRO5265_RS06320 | -
O2 transport via diffusion | O2 [extracellular space] ⇌ O2 [cytosol] | several | - | - | -
Dipeptide transport via ABC system (gly-glu) | H2O [cytosol] + ATP [cytosol] + gly-glu-L [extracellular space] → ADP [cytosol] + Phosphate [cytosol] + H+ [cytosol] + gly-glu-L [cytosol] | several | - | COPRO5265_RS02960 | -
oligopeptide-transporting ATPase | H2O [cytosol] + ATP [cytosol] + Ala-Gln [extracellular space] → ADP [cytosol] + Phosphate [cytosol] + H+ [cytosol] + Ala-Gln [cytosol] | several | 3.6.3.23, 3.A.1.5.- | COPRO5265_RS02960 | -
Dipeptide transport via ABC system (met-ala) | H2O [cytosol] + ATP [cytosol] + met-L-ala-L [extracellular space] → ADP [cytosol] + Phosphate [cytosol] + H+ [cytosol] + met-L-ala-L [cytosol] | several | 3.A.1.5.- | COPRO5265_RS02960 | -
Dipeptide transport via ABC system (gly-asn) | H2O [cytosol] + ATP [cytosol] + gly-asn-L [extracellular space] → ADP [cytosol] + Phosphate [cytosol] + H+ [cytosol] + gly-asn-L [cytosol] | several | 3.A.1.5.- | COPRO5265_RS02960 | -
oligopeptide-transporting ATPase | H2O [cytosol] + ATP [cytosol] + Ala-His [extracellular space] → ADP [cytosol] + Phosphate [cytosol] + H+ [cytosol] + Ala-His [cytosol] | several | 3.6.3.23, 3.A.1.5.- | COPRO5265_RS02960 | -
CO2 transporter via diffusion | CO2 [extracellular space] ⇌ CO2 [cytosol] | several | - | - | -
sulfate transport in via proton symport | Sulfate [extracellular space] + H+ [extracellular space] → Sulfate [cytosol] + H+ [cytosol] | several | 2.A.53.-.- | - | -
ammonium transport out via K+ antiport | NH3 [extracellular space] + K+ [cytosol] → NH3 [cytosol] + K+ [extracellular space] | several | - | - | -
ZN2t4 | Zn2+ [extracellular space] + H+ [cytosol] + K+ [cytosol] → Zn2+ [cytosol] + H+ [extracellular space] + K+ [extracellular space] | several | - | - | -
Copper transport via ABC system | H2O [cytosol] + ATP [cytosol] + Cu2+ [extracellular space] → ADP [cytosol] + Phosphate [cytosol] + Cu2+ [cytosol] + H+ [cytosol] | several | - | COPRO5265_RS05940 and COPRO5265_RS00740 | -
Copper-transporting ATPase | H2O [cytosol] + ATP [cytosol] + Cu2+ [cytosol] → ADP [cytosol] + Phosphate [cytosol] + Cu2+ [extracellular space] + H+ [cytosol] | several | 3.6.3.-, 3.6.3.4, 3.A.3.-.- | COPRO5265_RS05940 and COPRO5265_RS00740 | -
Mg2+-importing ATPase | H2O [cytosol] + ATP [cytosol] + Mg [extracellular space] → ADP [cytosol] + Phosphate [cytosol] + H+ [cytosol] + Mg [cytosol] | several | 3.6.3.2, 7.2.2.m | - | -
magnesium transport in/out via permease (no H+) | Mg [cytosol] ⇌ Mg [extracellular space] | several | 1.A.35.-.- | COPRO5265_RS06770 | -

Genes: COPRO5265_RS05940, COPRO5265_RS00740, COPRO5265_RS02960, COPRO5265_RS06350, COPRO5265_RS00680, COPRO5265_RS00675, COPRO5265_RS01930, COPRO5265_RS06710, COPRO5265_RS06705, COPRO5265_RS06715, COPRO5265_RS06720, COPRO5265_RS05910, COPRO5265_RS06770, COPRO5265_RS07240, COPRO5265_RS00370, COPRO5265_RS06320